"Aromatic amino acid biosynthesis, Phenylalanine, tyrosine and tryptophan biosynthesis" in an organism or community that the file does not name
Subsystem of iPfu, Genome-scale metabolic model of Pyrococcus furiosus Strain DSM 3638 (zhanglab/GEM-iPfu), a genome-scale metabolic model of an organism or community that the file does not name. It holds 17 reactions and 17 genes.

reaction | equation | compartment | EC | gene rule | PMID
Anthranilate phosphoribosyltransferase (AnPRT) | Diphosphate + N-(5-Phospho-D-ribosyl)anthranilate <=> Anthranilate + 5-Phospho-alpha-D-ribose 1-diphosphate (PRPP) | cytosol | 2.4.2.18 | PF1710 | 28781961
Archaeal shikimate kinase (SHK Kinase) | ATP + Shikimate (SHK) => ADP + Shikimate 3-phosphate | cytosol | 2.7.1.71 | PF1694 | 11114929, 24602988
3-phosphoshikimate 1-carboxyvinyltransferase (EPSP synthase) | Phosphoenolpyruvate (PEP) + Shikimate 3-phosphate <=> Phosphate + 5-Enolpyruvylshikimate 3-phosphate (EPSP) | cytosol | 2.5.1.19 | PF1699 | 24602988
Chorismate synthase (CS) | 5-Enolpyruvylshikimate 3-phosphate (EPSP) => Phosphate + Chorismate | cytosol | 4.2.3.5 | PF1700 | 24602988
Anthranilate synthase (AS), Ammonia depedent | Ammonia + Chorismate => H2O + Pyruvate (Pyr) + Anthranilate | cytosol | 4.1.3.27 | PF1709 and PF1708 | 11237738
Anthranilate synthase (AS), Glutamine depedent | L-Glutamine (Gln-L) + Chorismate => Pyruvate (Pyr) + L-Glutamic acid (Glu-L) + Anthranilate | cytosol | 4.1.3.27 | PF1709 and PF1708 | 11237738
Monofunctional and thermalstable chorismate mutase (CM) | Chorismate <=> Prephenate | cytosol | 5.4.99.5 | PF1701 | 9665711, 24602988
Monofunctional and thermalstable prephenate dehydratase (PDT) | Prephenate <=> H2O + CO2 + Phenylpyruvate | cytosol | 4.2.1.51 | PF0291 | 17115705
Shikimate 5-dehydrogenase (SDH) | NADP + Shikimate (SHK) <=> NADPH + Proton (H+) + 3-Dehydroshikimate | cytosol | 1.1.1.25 | PF1693 | 12906831
Archaeal 3-dehydroquinate dehydratase (DHQase) | 3-Dehydroquinate (DHQ) <=> H2O + 3-Dehydroshikimate | cytosol | 4.2.1.10 | PF1692 | 18931429, 21603259, 24602988
Phosphoribosyl anthranilate isomerase (PRAI) | N-(5-Phospho-D-ribosyl)anthranilate <=> 1-(2-Carboxyphenylamino)-1-deoxy-D-ribulose 5-phosphate | cytosol | 5.3.1.24 | PF1707 | 23090397
Indoleglycerol phosphate synthase (InGPS) | 1-(2-Carboxyphenylamino)-1-deoxy-D-ribulose 5-phosphate <=> H2O + CO2 + Indoleglycerol phosphate (IGP) | cytosol | 4.1.1.48 | PF1711 | 30264228
Tryptophan synthase alpha subunit (TrpA) | Indoleglycerol phosphate (IGP) <=> Glyceraldehyde 3-phosphate (GAP) + Indole | cytosol | 4.2.1.20 | PF1705 | 11118452, 12435500, 24835339
sedoheptulose-7-phosphate:D-glyceraldehyde-3-phosphate glycolaldehyde transferase, Transketolase (TK) | Glyceraldehyde 3-phosphate (GAP) + Sedoheptulose 7-phosphate <=> alpha-D-Ribose 5-phosphate (R5P) + D-Xylulose 5-phosphate | cytosol | 2.2.1.1 | PF1689 and PF1688 | 24600042, 12921536, 24602988
beta-D-Fructose 6-phosphate:D-glyceraldehyde-3-phosphate glycolaldehyde transferase, Transketolase (TK) | D-Fructose 6-phosphate (F6P) + Glyceraldehyde 3-phosphate (GAP) <=> D-Xylulose 5-phosphate + D-Erythrose 4-phosphate (E4P) | cytosol | 2.2.1.1 | PF1689 and PF1688 | 24600042, 12921536, 24602988
3-deoxy-D-arabino-heptulosonate 7-phosphate synthase (DAH7PS) | H2O + Phosphoenolpyruvate (PEP) + D-Erythrose 4-phosphate (E4P) => Phosphate + 2-Dehydro-3-deoxy-D-arabino-heptonate 7-phosphate (DAH7P) | cytosol | 2.5.1.54 | PF1690 | 16142893, 24602988
3-Dehydroquinate synthase type II (DHQS) | 2-Dehydro-3-deoxy-D-arabino-heptonate 7-phosphate (DAH7P) <=> Phosphate + 3-Dehydroquinate (DHQ) | cytosol | 4.2.3.4 | PF1691 | 21603259, 24602988